# Pantothenate and CoA biosynthesis - Marivivens sp. LCG002
KEGG pathway malc00770
Organism: Marivivens sp. LCG002 (Prokaryotes > Bacteria > Alphaproteobacteria > Marivivens)
The steps and any description are KEGG's general ones. This genome's genes are matched to them by orthology.
Class: Metabolism > Metabolism of cofactors and vitamins

## Coenzyme A biosynthesis, pantothenate => CoA (module M00120, complete in this genome)
Step 1: Pantothenate => D-4'-Phosphopantothenate. ATP + Pantothenate <=> ADP + D-4'-Phosphopantothenate (R03018, EC 2.7.1.33). Catalysed by type III pantothenate kinase: QQG91_04535.
Step 2: D-4'-Phosphopantothenate => (R)-4'-Phosphopantothenoyl-L-cysteine. CTP + D-4'-Phosphopantothenate + L-Cysteine <=> CMP + Diphosphate + (R)-4'-Phosphopantothenoyl-L-cysteine (R04231, EC 6.3.2.5). Catalysed by phosphopantothenoylcysteine decarboxylase / phosphopantothenate---cysteine ligase: coaBC (QQG91_10935).
Step 3: (R)-4'-Phosphopantothenoyl-L-cysteine => Pantetheine 4'-phosphate. (R)-4'-Phosphopantothenoyl-L-cysteine <=> Pantetheine 4'-phosphate + CO2 (R03269, EC 4.1.1.36). Catalysed by phosphopantothenoylcysteine decarboxylase / phosphopantothenate---cysteine ligase: coaBC.
Step 4: Pantetheine 4'-phosphate <=> Dephospho-CoA. ATP + Pantetheine 4'-phosphate <=> Diphosphate + Dephospho-CoA (R03035, EC 2.7.7.3). Catalysed by pantetheine-phosphate adenylyltransferase: coaD (QQG91_05115).
Step 5: Dephospho-CoA => CoA. ATP + Dephospho-CoA <=> ADP + CoA (R00130, EC 2.7.1.24). Catalysed by dephospho-CoA kinase: coaE (QQG91_14185).

## Pantothenate biosynthesis, valine/L-aspartate => pantothenate (module M00119, partly present)
Step 1: L-Valine <=> 3-Methyl-2-oxobutanoic acid. L-Valine + 2-Oxoglutarate <=> 3-Methyl-2-oxobutanoic acid + L-Glutamate (R01214, EC 2.6.1.42). Catalysed by branched-chain amino acid aminotransferase: QQG91_05275, QQG91_13735.
Step 2: 3-Methyl-2-oxobutanoic acid => 2-Dehydropantoate. 5,10-Methylenetetrahydrofolate + 3-Methyl-2-oxobutanoic acid + H2O <=> Tetrahydrofolate + 2-Dehydropantoate (R01226, EC 2.1.2.11). Catalysed by 3-methyl-2-oxobutanoate hydroxymethyltransferase: panB (QQG91_10840), QQG91_14865.
Step 3: 2-Dehydropantoate <=> (R)-Pantoate. Reaction R02472. No gene is listed for this step.
Step 4: New starting compound: L-Aspartate => beta-Alanine. Reaction R00489. No gene is listed for this step.
Step 5: (R)-Pantoate + beta-Alanine => Pantothenate. ATP + (R)-Pantoate + beta-Alanine <=> AMP + Diphosphate + Pantothenate (R02473, EC 6.3.2.1). Catalysed by pantoate--beta-alanine ligase: panC (QQG91_10845).

## Further reactions
* 3-Aminopropanal => beta-Alanine. 3-Aminopropanal + NAD+ + H2O <=> beta-Alanine + NADH + H+ (R00904, EC 1.2.1.3). Catalysed by aldehyde dehydrogenase (NAD+): QQG91_13355, QQG91_15050.
* Pantetheine 4'-phosphate <=> Dephospho-CoA. Dephospho-CoA + H2O <=> Pantetheine 4'-phosphate + AMP (R03036, EC 3.6.1.9). Catalysed by nucleoside triphosphate diphosphatase: mazG (QQG91_05410).
* CoA + Apo-[acyl-carrier protein] => Acyl-carrier protein + Adenosine 3',5'-bisphosphate. CoA + Apo-[acyl-carrier protein] <=> Adenosine 3',5'-bisphosphate + Acyl-carrier protein (R01625, EC 2.7.8.7). Catalysed by holo-[acyl-carrier protein] synthase: acpS (QQG91_00945).
* Pyruvate => (S)-2-Acetolactate. (S)-2-Acetolactate + CO2 <=> 2 Pyruvate (R00226, EC 2.2.1.6). Catalysed by acetolactate synthase I/II/III large subunit: QQG91_00685, QQG91_07365; acetolactate synthase I/III small subunit: ilvN (QQG91_07370).
* (S)-2-Acetolactate => (R)-2,3-Dihydroxy-3-methylbutanoate. (R)-2,3-Dihydroxy-3-methylbutanoate + NADP+ <=> (S)-2-Acetolactate + NADPH + H+ (R04439, EC 1.1.1.86). Catalysed by ketol-acid reductoisomerase: ilvC (QQG91_09375).
* (R)-2,3-Dihydroxy-3-methylbutanoate => 3-Methyl-2-oxobutanoic acid. (R)-2,3-Dihydroxy-3-methylbutanoate <=> 3-Methyl-2-oxobutanoic acid + H2O (R04441, EC 4.2.1.9). Catalysed by dihydroxy-acid dehydratase: ilvD (QQG91_12275).
* Pantetheine => Pantetheine 4'-phosphate. ATP + Pantetheine <=> ADP + Pantetheine 4'-phosphate (R02971, EC 2.7.1.33). Catalysed by type III pantothenate kinase: QQG91_04535.
* N-((R)-Pantothenoyl)-L-cysteine => (R)-4'-Phosphopantothenoyl-L-cysteine. ATP + N-((R)-Pantothenoyl)-L-cysteine <=> ADP + (R)-4'-Phosphopantothenoyl-L-cysteine (R04391, EC 2.7.1.33). Catalysed by type III pantothenate kinase: QQG91_04535.

## Modules complete in this genome
* Valine/isoleucine biosynthesis, pyruvate => valine / 2-oxobutanoate => isoleucine (M00019)
* Coenzyme A biosynthesis, pantothenate => CoA (M00120)
